Automatically generated model for Zebrafish-Full-wt - Zebrafish-Full-wt (SimonLammmm/ad-pd-retinoid): genome-scale metabolic model of an organism or community that the file does not name
File Zebrafish-Full-wt.sbml.xml in the GitHub repository SimonLammmm/ad-pd-retinoid.

The model has 1188 reactions, 832 metabolites and 0 genes. Metabolites by compartment: cytoplasm 368, mitochondrial matrix 199, extracellular space 109, membrane 68, endoplasmic reticulum lumen 34, peroxisomal matrix 24, nucleoplasm 10, Golgi apparatus lumen 6, lysosomal lumen 5, mitochondrial inner membrane 5, endoplasmic reticulum membrane 3, mitochondrial intermembrane space 1.
The model file names no subsystems; reactions are grouped by the subsystem or pathway that their identifiers have in BiGG, VMH, KEGG or MetaCyc, so a group may be only a fragment of its pathway.

Subsystems (reactions, genes):
- Transport, extracellular: 162, 0
- Transport, Mitochondrial: 86, 0
- Nucleotide Salvage Pathway: 57, 0
- Transport: 44, 0
- Glycerophospholipid metabolism: 43, 0
- Purine metabolism: 29, 0
- Glycolysis / Gluconeogenesis: 29, 0
- Inositol phosphate metabolism: 29, 0
- Arginine and proline metabolism: 28, 0
- Sphingolipid metabolism: 26, 0
- Nucleotides: 24, 0
- Pyrimidine metabolism: 22, 0
- Fatty acid elongation: 21, 0
- Valine, leucine, and isoleucine metabolism: 20, 0
- Citric Acid Cycle: 19, 0
- Pyruvate metabolism: 18, 0
- Drug metabolism - cytochrome P450: 18, 0
- Purine and Pyrimidine Biosynthesis: 17, 0
- Steroid hormone biosynthesis: 17, 0
- Exchange and demand reactions: 17, 0
- Tyrosine metabolism: 16, 0
- Metabolism of xenobiotics by cytochrome P450: 16, 0
- Starch and sucrose metabolism: 14, 0
- Cofactor and Prosthetic Group Biosynthesis: 14, 0
- Alternate Carbon Metabolism: 14, 0
- Folate Metabolism: 14, 0
- Reactions with no subsystem: 13, 0
- Valine, leucine and isoleucine degradation: 13, 0
- Glycerolipid metabolism: 12, 0
- Pyrimidine synthesis: 11, 0
- Pentose phosphate pathway: 10, 0
- Fatty acid oxidation: 10, 0
- Oxidative Phosphorylation: 9, 0
- Ether lipid metabolism: 9, 0
- Fatty acid elongation in mitochondria: 9, 0
- Urea cycle/amino group metabolism: 8, 0
- Glutamate metabolism: 8, 0
- Glycine, serine and threonine metabolism: 8, 0
- Lysine degradation: 8, 0
- Fatty Acid Degradation: 7, 0
- Steroid biosynthesis: 7, 0
- VITAMIN A METABOLISM: 7, 0
- Alanine and Aspartate Metabolism: 6, 0
- Cholesterol metabolism: 6, 0
- Alanine, aspartate and glutamate metabolism: 5, 0
- Methionine Metabolism: 5, 0
- Fatty Acid Metabolism: 5, 0
- Galactose metabolism: 5, 0
- Glycine and Serine Metabolism: 5, 0
- Citrate cycle (TCA cycle): 5, 0
- Histidine metabolism: 5, 0
- NAD Metabolism: 5, 0
- Biosynthesis of unsaturated fatty acids: 5, 0
- Transport, Peroxisomal: 5, 0
- Nicotinate and nicotinamide metabolism: 4, 0
- Vitamin B6 metabolism: 4, 0
- Cell Envelope Biosynthesis: 4, 0
- Lysine metabolism: 4, 0
- Fructose and mannose metabolism: 4, 0
- One carbon pool by folate: 4, 0
- Terpenoid backbone biosynthesis: 4, 0
- Butanoate metabolism: 4, 0
- Aminosugar metabolism: 4, 0
- Fatty acid activation: 4, 0
- Fatty acid biosynthesis: 4, 0
- Lysine biosynthesis: 4, 0
- Arachidonic acid metabolism: 4, 0
- alpha-Linolenic acid metabolism: 4, 0
- Transport, Endoplasmic Reticular: 4, 0
- Transport, Nuclear: 3, 0
- Nitrogen metabolism: 3, 0
- Glyoxylate and dicarboxylate metabolism: 3, 0
- Phenylalanine metabolism: 3, 0
- Propanoate metabolism: 3, 0
- beta-Alanine metabolism: 3, 0
- Pyrimidine catabolism: 3, 0
- Folate biosynthesis: 3, 0
- Methylglyoxal Metabolism: 3, 0
- Pentose and glucuronate interconversions: 3, 0
- Linoleic acid metabolism: 3, 0
- Transport, Golgi Apparatus: 3, 0
- Porphyrin and chlorophyll metabolism: 2, 0
- Anaplerotic Reactions: 2, 0
- Membrane Lipid Metabolism: 2, 0
- Cysteine Metabolism: 2, 0
- Vitamin B2 metabolism: 2, 0
- Thiamine metabolism: 2, 0
- Nucleotide interconversion: 2, 0
- Tryptophan metabolism: 2, 0
- Aminosugars metabolism: 2, 0
- Squalene and cholesterol synthesis: 2, 0
- Heme Degradation: 2, 0
- Biosynthesis of steroids: 2, 0
- COA SYNTHESIS: 2, 0
- Purine synthesis: 2, 0
- Drug metabolism - other enzymes: 2, 0
- Transport, Lysosomal: 2, 0
- ROS Detoxification: 2, 0
- Carnitine shuttle: 2, 0
- Methionine and cysteine metabolism: 1, 0
- UREA CYCLE: 1, 0
- Glutathione metabolism: 1, 0
- Amino sugar and nucleotide sugar metabolism: 1, 0
- Nucleotide Metabolism: 1, 0
- Redox Metabolism: 1, 0
- Inorganic Ion Transport and Metabolism: 1, 0
- Tyrosine, Tryptophan, and Phenylalanine Metabolism: 1, 0
- Ubiquinone and other terpenoid-quinone biosynthesis: 1, 0
- Threonine and Lysine Metabolism: 1, 0
- Glycine, serine, alanine, and threonine metabolism: 1, 0
- Murein Recycling: 1, 0
- Glyoxylate Metabolism: 1, 0
- Tetrahydrobiopterin: 1, 0
- TETRAHYDROBIOPTERIN METABOLISM: 1, 0
- Homogentisate Pathway: 1, 0
- Sterol Biosynthesis: 1, 0
- Purine catabolism: 1, 0
- Cell Wall/Membrane/Envelope Metabolism: 1, 0
- Steroid Metabolism: 1, 0
- Other Amino Acid Metabolism: 1, 0
- Aromatic Acid Breakdown: 1, 0
- Retinol metabolism: 1, 0
- IMP Biosynthesis: 1, 0
- Biotin metabolism: 1, 0
- Cell wall biosynthesis: 1, 0
- Sterol Metabolism: 1, 0
- Proline Metabolism: 1, 0
- SPERMINE DEGRADATION: 1, 0
- Expanded DAG metabolism: 1, 0
- Heme Biosynthesis: 1, 0